469378.5 (emmamglass/ProbioticsAndWomensHealth): Fatty acid elongation
Organism: Cryptobacterium curtum DSM 15641
7 reactions and 1 gene.
The model file names no subsystems; reactions are grouped by the subsystem or pathway that their identifiers have in BiGG, VMH, KEGG or MetaCyc, so a group may be only a fragment of its pathway.
Gene identifiers with a prefix, such as ccu:Ccur_03690, appear to be sequence matches in KEGG and can belong to other species.

- 3-Oxopalmitoyl-CoA + NADH + H+ <-> (S)-3-Hydroxyhexadecanoyl-CoA + NAD in the cytosol. 3-Hydroxyacyl-Coa Dehydrogenase (C16:0) (EC 1.1.1.211, 1.1.1.35), encoded by ccu:Ccur_03690.
- 3-Oxooctanoyl-CoA + NADH + H+ <-> (S)-Hydroxyoctanoyl-CoA + NAD in the cytosol. 3-Hydroxyacyl-Coa Dehydrogenase (C8:0) (EC 1.1.1.211, 1.1.1.35), encoded by ccu:Ccur_03690.
- (S)-3-Hydroxyacyl-CoA + NAD <-> 3-Oxoacyl-CoA + NADH + H+ in the cytosol. (3S)-3-Hydroxyacyl-CoA:NAD+ oxidoreductase (EC 1.1.1.-, 1.1.1.211, 1.1.1.35), encoded by ccu:Ccur_03690.
- 3-Oxodecanoyl-CoA + NADH + H+ <-> (S)-Hydroxydecanoyl-CoA + NAD in the cytosol. 3-Hydroxyacyl-Coa Dehydrogenase (C10:0) (EC 1.1.1.211, 1.1.1.35), encoded by ccu:Ccur_03690.
- 3-Oxododecanoyl-CoA + NADH + H+ <-> (S)-3-Hydroxydodecanoyl-CoA + NAD in the cytosol. 3-Hydroxyacyl-Coa Dehydrogenase (C12:0) (EC 1.1.1.211, 1.1.1.35), encoded by ccu:Ccur_03690.
- 3-Oxohexanoyl-CoA + NADH + H+ <-> (S)-Hydroxyhexanoyl-CoA + NAD in the cytosol. 3-Hydroxyacyl-Coa Dehydrogenase (C6:0) (EC 1.1.1.211, 1.1.1.35), encoded by ccu:Ccur_03690.
- 3-Oxotetradecanoyl-CoA + NADH + H+ <-> (S)-3-Hydroxytetradecanoyl-CoA + NAD in the cytosol. 3-Hydroxyacyl-Coa Dehydrogenase (C14:0) (EC 1.1.1.211, 1.1.1.35), encoded by ccu:Ccur_03690.